Selenocompound metabolism in Streptococcus uberis
Subsystem of 1349.244 (emmamglass/PATHGENN), a genome-scale metabolic model of Streptococcus uberis. It holds 5 reactions and 16 genes.
The model file names no subsystems; reactions are grouped by the subsystem or pathway that their identifiers have in BiGG, VMH, KEGG or MetaCyc, so a group may be only a fragment of its pathway.
The model names genes by KEGG entries, such as fer:FNB15_04195. These are probably homologs, not this organism's own genes.

1. ATP:selenate adenylyltransferase (rxn23129_c), EC 2.7.7.4
   Selenate + ATP <=> PPi + Adenylylselenate  (cytosol)
   Genes: fer:FNB15_04195 or rpe:RPE_1761 or cfm:BJL90_12025 or bvl:BF3285c1_0489 or gur:Gura_3828

2. Hydrogen selenide:NADP+ oxidoreductase (rxn32752_c), EC 1.8.1.-, 1.8.1.9
   Selenite + 3 NADPH + 4 H+ <=> 3 H2O + 3 NADP + Selenide  (cytosol)
   Genes: als:DJ013_04245 or bprs:CK3_07190 or upv:EJN92_20725 or aqd:D1816_11215 or taci:TDSAC_0959 or rha:RHA1_ro08878 or sub:SUB1412 or sphz:E3D81_00260

3. methaneselenol:NADP+ oxidoreductase (rxn16213_c), EC 1.8.1.9
   Methylselenic acid + 2 NADPH + 3 H+ <=> Methaneselenol + 2 H2O + 2 NADP  (cytosol)
   Genes: als:DJ013_04245 or bprs:CK3_07190 or upv:EJN92_20725 or aqd:D1816_11215 or taci:TDSAC_0959 or rha:RHA1_ro08878 or sub:SUB1412 or sphz:E3D81_00260

4. Selenocystathionine L-homocysteine-lyase (deaminating) (rxn03379_c), EC 4.4.1.8
   Selenocystathionine + H2O <=> Selenohomocysteine + NH3 + Pyruvate  (cytosol)
   Genes: tta:Theth_1508 or sub:SUB0427

5. 5-methyltetrahydropteroyltri-L-glutamate:L-selenohomocysteine Se-methyltransferase (rxn16206_c), EC 2.1.1.13, 2.1.1.14
   5-Methyltetrahydropteroyltri-L-glutamate + Selenohomocysteine <=> Tetrahydropteroyltri-L-glutamate + Selenomethionine  (cytosol)
   Genes: daa:AKL17_2636